R_gnavus (DriesClose/Validation-PaRMMoSaHN): retinoate biosynthesis I
Organism: an organism or community that the file does not name
3 reactions and 2 genes.

reaction | equation | compartment | EC | gene rule | PMID
rxn01530_c0: Retinol:NAD+ oxidoreductase | NAD + Retinol <=> H+ + NADH + Retinal | cytosol | 1.1.1.1 | BPNJPA_00800 | -
rxn01529_c0: retinal:NAD+ oxidoreductase | H2O + NAD + Retinal <=> 2 H+ + NADH + Tretin M | cytosol | 1.2.1.36 | BPNJPA_14555 | -
rxn11896_c0: retinal:NAD+ oxidoreductase | H2O + NAD + 9-cis-Retinal <=> 2 H+ + NADH + 9-cis-Retinoic acid | cytosol | 1.2.1.36 | BPNJPA_14555 | -